1410621.0 (lanl/friendlyNets): Sulfur metabolism
Organism: Lachnospiraceae bacterium AD3010
3 reactions and 1 gene.
The model file names no subsystems; reactions are grouped by the subsystem or pathway that their identifiers have in BiGG, VMH, KEGG or MetaCyc, so a group may be only a fragment of its pathway.

- 3-phosphoadenylylsulfate + trdrd → Adenosine 3-5-bisphosphate + H+ + Sulfite + trdox in the cytosol. adenosine 3',5'-bisphosphate,sulfite:oxidized-thioredoxin oxidoreductase (3'-phosphoadenosine-5'-phosphosulfate -forming) (EC 1.8.4.8), encoded by MCX4267987.1.
- H2O + O2 + Sulfite → H2O2 + Sulfate + H+ in the cytosol. Sulfite:oxygen oxidoreductase (EC 1.8.3.1), no gene assigned.
- 5 H2O + 8 Cytochrome c3+ + H2S2O3 → 2 Sulfate + 11 H+ + 8 Cytochrome c2+ in the cytosol. rxn40040_c0, no gene assigned.